Aminobenzoate degradation in Gardnerella vaginalis
Subsystem of 2702.338 (emmamglass/bacterialvaginosis_interactions), a genome-scale metabolic model of Gardnerella vaginalis. It holds 3 reactions and 3 genes.
The model file names no subsystems; reactions are grouped by the subsystem or pathway that their identifiers have in BiGG, VMH, KEGG or MetaCyc, so a group may be only a fragment of its pathway.
Gene identifiers with a prefix, such as lagg:B0E33_10030, appear to be sequence matches in KEGG and can belong to other species.

reaction | equation | compartment | EC | gene rule | PMID
rxn03869_c: Acylamide aminohydrolase | Benzamide + H2O → Benzoate + NH3 | cytosol | 3.5.1.4 | lagg:B0E33_10030 or vei:Veis_0353 | -
rxn31962_c: nitrosobenzene:NADP+ oxidoreductase | Nitrobenzol + NADPH + H+ ⇌ Nitrosobenzene + H2O + NADP | cytosol | 1.7.1.- | ag:AAK26512 | -
rxn32220_c: hydroxylaminobenzene:NADP+ oxidoreductase | NADPH + H+ + Nitrosobenzene ⇌ N-Hydroxyarylamine + NADP | cytosol | 1.7.1.- | ag:AAK26512 | -